Metabolic pathways - Shewanella halotolerans (part 4 of 8)
KEGG pathway shao01100
Organism: Shewanella halotolerans (Prokaryotes > Bacteria > other Gammaproteobacteria > Shewanella)
Derived from the reference map by orthology, which does not show that the pathway is active here.
Only part of this genome's gene assignments is listed here.

Histidine degradation, histidine => N-formiminoglutamate => glutamate (module M00045, complete in this genome):
3. 4-Imidazolone-5-propanoate <=> N-Formimino-L-glutamate. 4-Imidazolone-5-propanoate + H2O <=> N-Formimino-L-glutamate (R02288, EC 3.5.2.7). Catalysed by imidazolonepropionase: hutI (K0H81_19755).
4. N-Formimino-L-glutamate <=> N-Formyl-L-glutamate. Reaction R02286.
5. N-Formyl-L-glutamate <=> L-Glutamate. Reaction R00525.
  Alternative to steps 4-5: N-Formimino-L-glutamate <=> L-Glutamate. N-Formimino-L-glutamate + H2O <=> L-Glutamate + Formamide (R02285, EC 3.5.3.8). Catalysed by formiminoglutamase: K0H81_17555.

Entner-Doudoroff pathway, glucose-6P => glyceraldehyde-3P + pyruvate (module M00008, complete in this genome):
1. beta-D-Glucose 6-phosphate <=> D-Glucono-1,5-lactone 6-phosphate. Reaction R02736 (zwf), as in step 1 of module M00004.
2. D-Glucono-1,5-lactone 6-phosphate <=> 6-Phospho-D-gluconate. Reaction R02035 (pgl), as in step 2 of module M00004.
3. 6-Phospho-D-gluconate <=> 2-Dehydro-3-deoxy-6-phospho-D-gluconate. 6-Phospho-D-gluconate <=> 2-Dehydro-3-deoxy-6-phospho-D-gluconate + H2O (R02036, EC 4.2.1.12). Catalysed by phosphogluconate dehydratase: edd (K0H81_09475).
4. 2-Dehydro-3-deoxy-6-phospho-D-gluconate <=> D-Glyceraldehyde 3-phosphate + Pyruvate (R05605, EC 4.1.2.14). Catalysed by 2-dehydro-3-deoxyphosphogluconate aldolase / (4S)-4-hydroxy-2-oxoglutarate aldolase: K0H81_09480.

Assimilatory sulfate reduction, sulfate => H2S (module M00176, complete in this genome):
1. Sulfate <=> Adenylyl sulfate. ATP + Sulfate <=> Diphosphate + Adenylyl sulfate (R00529, EC 2.7.7.4). Catalysed by sulfate adenylyltransferase subunit 1: cysN (K0H81_12930); sulfate adenylyltransferase subunit 2: cysD (K0H81_12935).
2. Adenylyl sulfate <=> 3'-Phosphoadenylyl sulfate. ATP + Adenylyl sulfate <=> ADP + 3'-Phosphoadenylyl sulfate (R00509, EC 2.7.1.25). Catalysed by adenylylsulfate kinase: cysC (K0H81_12920).
3. 3'-Phosphoadenylyl sulfate <=> Sulfite. Thioredoxin + 3'-Phosphoadenylyl sulfate <=> Thioredoxin disulfide + Sulfite + Adenosine 3',5'-bisphosphate (R02021, EC 1.8.4.8). Catalysed by phosphoadenosine phosphosulfate reductase: K0H81_03470.
4. Sulfite <=> Hydrogen sulfide. Hydrogen sulfide + 3 NADP+ + 3 H2O <=> Sulfite + 3 NADPH + 3 H+ (R00858, EC 1.8.1.2). Catalysed by sulfite reductase (NADPH) flavoprotein alpha-component: K0H81_03460; sulfite reductase (NADPH) hemoprotein beta-component: cysI (K0H81_03465).

Glycine cleavage system (module M00621, complete in this genome):
1. Glycine + Lipoylprotein <=> [Protein]-S8-aminomethyldihydrolipoyllysine + CO2 (R03425, EC 1.4.4.2). Catalysed by glycine cleavage system P protein (glycine dehydrogenase): gcvP (K0H81_04270).
2. [Protein]-S8-aminomethyldihydrolipoyllysine + Tetrahydrofolate <=> Dihydrolipoylprotein + 5,10-Methylenetetrahydrofolate + Ammonia (R04125, EC 2.1.2.10). Catalysed by glycine cleavage system T protein (aminomethyltransferase): gcvT (K0H81_04260).
3. Dihydrolipoylprotein <=> Lipoylprotein. Dihydrolipoylprotein + NAD+ <=> Lipoylprotein + NADH + H+ (R03815, EC 1.8.1.4). Catalysed by dihydrolipoyl dehydrogenase: lpdA.
4. From the substrate of step 2: Glycine + Tetrahydrofolate <=> Ammonia + 5,10-Methylenetetrahydrofolate. Glycine + Tetrahydrofolate + NAD+ <=> 5,10-Methylenetetrahydrofolate + Ammonia + CO2 + NADH + H+ (R01221, EC 1.4.1.27). Catalysed by glycine cleavage system P protein (glycine dehydrogenase): gcvP; dihydrolipoyl dehydrogenase: lpdA; glycine cleavage system T protein (aminomethyltransferase): gcvT; glycine cleavage system H protein: gcvH (K0H81_04265).

Galactose degradation, Leloir pathway, galactose => alpha-D-glucose-1P (module M00632, complete in this genome):
1. D-Galactose <=> alpha-D-Galactose (R10619, EC 5.1.3.3). Catalysed by aldose 1-epimerase: K0H81_17030.
2. alpha-D-Galactose <=> alpha-D-Galactose 1-phosphate. ATP + alpha-D-Galactose <=> ADP + alpha-D-Galactose 1-phosphate (R01092, EC 2.7.1.6). Catalysed by galactokinase: galK (K0H81_08240), galK (K0H81_17025).
3. alpha-D-Galactose 1-phosphate + UDP-glucose <=> UDP-alpha-D-galactose + D-Glucose 1-phosphate. UDP-glucose + alpha-D-Galactose 1-phosphate <=> D-Glucose 1-phosphate + UDP-alpha-D-galactose (R00955, EC 2.7.7.12). Catalysed by UDPglucose--hexose-1-phosphate uridylyltransferase: K0H81_08235.
4. UDP-alpha-D-galactose <=> UDP-glucose. UDP-glucose <=> UDP-alpha-D-galactose (R00291, EC 5.1.3.2). Catalysed by UDP-glucose 4-epimerase: galE (K0H81_08250), galE (K0H81_12805).

Leucine biosynthesis, 2-oxoisovalerate => 2-oxoisocaproate (module M00432, complete in this genome):
1. 3-Methyl-2-oxobutanoic acid + Acetyl-CoA <=> alpha-Isopropylmalate. alpha-Isopropylmalate + CoA <=> Acetyl-CoA + 3-Methyl-2-oxobutanoic acid + H2O (R01213, EC 2.3.3.13). Catalysed by 2-isopropylmalate synthase: leuA (K0H81_18105).
2. alpha-Isopropylmalate => (2R,3S)-3-Isopropylmalate. alpha-Isopropylmalate <=> 2-Isopropylmaleate + H2O (R03968, EC 4.2.1.33). Catalysed by 3-isopropylmalate/(R)-2-methylmalate dehydratase large subunit: leuC (K0H81_18095); 3-isopropylmalate/(R)-2-methylmalate dehydratase small subunit: leuD (K0H81_18090). Then: (2R,3S)-3-Isopropylmalate <=> 2-Isopropylmaleate + H2O (R04001, EC 4.2.1.33). Catalysed by 3-isopropylmalate/(R)-2-methylmalate dehydratase large subunit: leuC; 3-isopropylmalate/(R)-2-methylmalate dehydratase small subunit: leuD.
3. (2R,3S)-3-Isopropylmalate <=> 4-Methyl-2-oxopentanoate. (2R,3S)-3-Isopropylmalate + NAD+ <=> (2S)-2-Isopropyl-3-oxosuccinate + NADH + H+ (R04426, EC 1.1.1.85). Catalysed by 3-isopropylmalate dehydrogenase: leuB (K0H81_18100). Then: 4-Methyl-2-oxopentanoate + CO2 <=> (2S)-2-Isopropyl-3-oxosuccinate (R01652). Non-enzymatic.

dTDP-L-Rha biosynthesis, Glc-1P => dTDP-L-Rha (module M00793, complete in this genome):
1. D-Glucose 1-phosphate <=> dTDP-glucose. dTTP + D-Glucose 1-phosphate <=> Diphosphate + dTDP-glucose (R02328, EC 2.7.7.24). Catalysed by glucose-1-phosphate thymidylyltransferase: rfbA (K0H81_12945), rfbA (K0H81_13045).
2. dTDP-glucose <=> dTDP-4-oxo-6-deoxy-D-glucose. dTDP-glucose <=> dTDP-4-oxo-6-deoxy-D-glucose + H2O (R06513, EC 4.2.1.46). Catalysed by dTDP-glucose 4,6-dehydratase: rfbB (K0H81_13050), rfbB (K0H81_19460).
3. dTDP-4-oxo-6-deoxy-D-glucose <=> dTDP-4-dehydro-beta-L-rhamnose (R06514, EC 5.1.3.13). Catalysed by dTDP-4-dehydrorhamnose 3,5-epimerase: rfbC (K0H81_13035), rfbC (K0H81_19455).
4. dTDP-4-dehydro-beta-L-rhamnose <=> dTDP-L-rhamnose. dTDP-L-rhamnose + NADP+ <=> dTDP-4-dehydro-beta-L-rhamnose + NADPH + H+ (R02777, EC 1.1.1.133). Catalysed by dTDP-4-dehydrorhamnose reductase: rfbD (K0H81_13040), K0H81_17405, rfbD (K0H81_19465).

Glycogen biosynthesis, glucose-1P => glycogen/starch (module M00854, complete in this genome):
1. D-Glucose 1-phosphate <=> UDP-glucose. UTP + D-Glucose 1-phosphate <=> Diphosphate + UDP-glucose (R00289, EC 2.7.7.9). Catalysed by UTP--glucose-1-phosphate uridylyltransferase: galU (K0H81_12800), galU (K0H81_12950).
2. UDP-glucose <=> Amylose. Reaction R00292.
3. From the substrate of step 1: D-Glucose 1-phosphate <=> ADP-glucose. ATP + D-Glucose 1-phosphate <=> Diphosphate + ADP-glucose (R00948, EC 2.7.7.27). Catalysed by glucose-1-phosphate adenylyltransferase: glgC (K0H81_14200).
4. ADP-glucose <=> Amylose. ADP-glucose + Amylose <=> ADP + Amylose (R02421, EC 2.4.1.21). Catalysed by starch synthase: K0H81_14195.
5. Amylose <=> Starch (R02110, EC 2.4.1.18). Catalysed by 1,4-alpha-glucan branching enzyme: glgB (K0H81_14215).

Lipoic acid biosynthesis, plants and bacteria, octanoyl-ACP => dihydrolipoyl-E2/H (module M00881, complete in this genome):
1. Octanoyl-[acp] <=> [Lipoyl-carrier protein E2]-N6-octanoyl-L-lysine. Octanoyl-[acp] + Lipoyl-carrier protein E2 <=> [Lipoyl-carrier protein E2]-N6-octanoyl-L-lysine + Acyl-carrier protein (R12427, EC 2.3.1.181). Catalysed by lipoyl(octanoyl) transferase: lipB (K0H81_04890).
2. [Lipoyl-carrier protein E2]-N6-octanoyl-L-lysine <=> Enzyme N6-(dihydrolipoyl)lysine. [Lipoyl-carrier protein E2]-N6-octanoyl-L-lysine + [Fe-S] cluster scaffold protein carrying a [4Fe-4S]2+ cluster + 2 S-Adenosyl-L-methionine + 2 Reduced [2Fe-2S] ferredoxin + 8 H+ <=> Enzyme N6-(dihydrolipoyl)lysine + [Fe-S] cluster scaffold protein + 2 Hydrogen sulfide + 4 Fe2+ + 2 L-Methionine + 2 5'-Deoxyadenosine + 2 Oxidized [2Fe-2S] ferredoxin (R12423, EC 2.8.1.8). Catalysed by lipoyl synthase: lipA (K0H81_04885).
3. From the substrate of step 1: Octanoyl-[acp] <=> [Glycine cleavage system H]-N6-octanoyl-L-lysine. Octanoyl-[acp] + Glycine cleavage system H <=> [Glycine cleavage system H]-N6-octanoyl-L-lysine + Acyl-carrier protein (R12428, EC 2.3.1.181). Catalysed by lipoyl(octanoyl) transferase: lipB.
4. [Glycine cleavage system H]-N6-octanoyl-L-lysine <=> Dihydrolipoylprotein. [Glycine cleavage system H]-N6-octanoyl-L-lysine + [Fe-S] cluster scaffold protein carrying a [4Fe-4S]2+ cluster + 2 S-Adenosyl-L-methionine + 2 Reduced [2Fe-2S] ferredoxin + 8 H+ <=> Dihydrolipoylprotein + [Fe-S] cluster scaffold protein + 2 Hydrogen sulfide + 4 Fe2+ + 2 L-Methionine + 2 5'-Deoxyadenosine + 2 Oxidized [2Fe-2S] ferredoxin (R12424, EC 2.8.1.8). Catalysed by lipoyl synthase: lipA.

Hydroxyproline degradation, trans-4-hydroxy-L-proline => 2-oxoglutarate (module M00948, complete in this genome):
1. Hydroxyproline <=> cis-4-Hydroxy-D-proline (R03296, EC 5.1.1.8). Catalysed by 4-hydroxyproline epimerase: K0H81_07835.
2. cis-4-Hydroxy-D-proline <=> 1-Pyrroline-4-hydroxy-2-carboxylate. cis-4-Hydroxy-D-proline + Acceptor <=> 1-Pyrroline-4-hydroxy-2-carboxylate + Reduced acceptor (R11428, EC 1.5.99.-). Catalysed by D-hydroxyproline dehydrogenase: K0H81_07850.
3. 1-Pyrroline-4-hydroxy-2-carboxylate <=> 2,5-Dioxopentanoate. 1-Pyrroline-4-hydroxy-2-carboxylate + H2O <=> 2,5-Dioxopentanoate + Ammonia (R02280, EC 3.5.4.22). Catalysed by 1-pyrroline-4-hydroxy-2-carboxylate deaminase: dapA (K0H81_07840).
4. 2,5-Dioxopentanoate <=> 2-Oxoglutarate. 2,5-Dioxopentanoate + NADP+ + H2O <=> 2-Oxoglutarate + NADPH + H+ (R00264, EC 1.2.1.26). Catalysed by 2,5-dioxopentanoate dehydrogenase: K0H81_07830.

UDP-MurNAc biosynthesis, anhMurNAc => UDP-MurNAc (module M00996, complete in this genome):
1. 1,6-Anhydro-N-acetyl-beta-muramate <=> N-Acetylmuramic acid 6-phosphate. ATP + 1,6-Anhydro-N-acetyl-beta-muramate + H2O <=> ADP + N-Acetylmuramic acid 6-phosphate (R12755, EC 2.7.1.170). Catalysed by anhydro-N-acetylmuramic acid kinase: K0H81_15020.
2. N-Acetylmuramic acid 6-phosphate <=> N-Acetylmuramate. N-Acetylmuramic acid 6-phosphate + H2O <=> N-Acetylmuramate + Orthophosphate (R11785, EC 3.1.3.105). Catalysed by N-acetyl-D-muramate 6-phosphate phosphatase: K0H81_09995.
3. N-Acetylmuramate <=> N-Acetylmuramic acid alpha-1-phosphate. N-Acetylmuramate + ATP <=> N-Acetylmuramic acid alpha-1-phosphate + ADP (R11024, EC 2.7.1.221). Catalysed by N-acetylmuramate 1-kinase: K0H81_15655.
4. N-Acetylmuramic acid alpha-1-phosphate <=> UDP-N-acetylmuramate. N-Acetylmuramic acid alpha-1-phosphate + UTP <=> UDP-N-acetylmuramate + Diphosphate (R11025, EC 2.7.7.99). Catalysed by N-acetyl-alpha-D-muramate 1-phosphate uridylyltransferase: K0H81_15650.

Serine biosynthesis, glycerate-3P => serine (module M00020, complete in this genome):
1. 3-Phospho-D-glycerate <=> 3-Phosphonooxypyruvate. 3-Phospho-D-glycerate + NAD+ <=> 3-Phosphonooxypyruvate + NADH + H+ (R01513, EC 1.1.1.95). Catalysed by D-3-phosphoglycerate dehydrogenase / 2-oxoglutarate reductase: serA (K0H81_16665).
2. 3-Phosphonooxypyruvate <=> O-Phospho-L-serine. O-Phospho-L-serine + 2-Oxoglutarate <=> 3-Phosphonooxypyruvate + L-Glutamate (R04173, EC 2.6.1.52). Catalysed by phosphoserine aminotransferase: serC.
3. O-Phospho-L-serine <=> L-Serine. O-Phospho-L-serine + H2O <=> L-Serine + Orthophosphate (R00582, EC 3.1.3.3). Catalysed by phosphoserine phosphatase: serB (K0H81_05585).

Phenylalanine biosynthesis, chorismate => phenylpyruvate => phenylalanine (module M00024, complete in this genome):
1. Chorismate <=> Prephenate (R01715, EC 5.4.99.5). Catalysed by chorismate mutase / prephenate dehydratase: K0H81_14755; chorismate mutase / prephenate dehydrogenase: tyrA (K0H81_14775).
2. Prephenate <=> Phenylpyruvate. Prephenate <=> Phenylpyruvate + H2O + CO2 (R01373, EC 4.2.1.51). Catalysed by chorismate mutase / prephenate dehydratase: K0H81_14755.
3. Phenylpyruvate <=> L-Phenylalanine. L-Phenylalanine + 2-Oxoglutarate <=> Phenylpyruvate + L-Glutamate (R00694, EC 2.6.1.1, 2.6.1.57, 2.6.1.9). Catalysed by aspartate aminotransferase: K0H81_09975; histidinol-phosphate aminotransferase: hisC; aromatic-amino-acid transaminase: K0H81_09735.

Proline biosynthesis, glutamate => proline (module M00015, complete in this genome):
1. L-Glutamate <=> L-Glutamyl 5-phosphate. ATP + L-Glutamate <=> ADP + L-Glutamyl 5-phosphate (R00239, EC 2.7.2.11). Catalysed by glutamate 5-kinase: proB (K0H81_04495), proB (K0H81_05385).
2. L-Glutamyl 5-phosphate <=> L-Glutamate 5-semialdehyde. L-Glutamate 5-semialdehyde + Orthophosphate + NADP+ <=> L-Glutamyl 5-phosphate + NADPH + H+ (R03313, EC 1.2.1.41). Catalysed by glutamate-5-semialdehyde dehydrogenase: K0H81_04490, K0H81_05390.
3. L-Glutamate 5-semialdehyde <=> (S)-1-Pyrroline-5-carboxylate. L-Glutamate 5-semialdehyde <=> (S)-1-Pyrroline-5-carboxylate + H2O (R03314). Non-enzymatic.
4. (S)-1-Pyrroline-5-carboxylate <=> L-Proline. L-Proline + NADP+ <=> (S)-1-Pyrroline-5-carboxylate + NADPH + H+ (R01251, EC 1.5.1.2). Catalysed by pyrroline-5-carboxylate reductase: proC (K0H81_04485), proC (K0H81_14415).

Phosphatidylethanolamine (PE) biosynthesis, PA => PS => PE (module M00093, complete in this genome):
1. Phosphatidate <=> CDP-diacylglycerol. CTP + Phosphatidate <=> Diphosphate + CDP-diacylglycerol (R01799, EC 2.7.7.41). Catalysed by phosphatidate cytidylyltransferase: K0H81_06475.
2. CDP-diacylglycerol <=> Phosphatidylserine. CDP-diacylglycerol + L-Serine <=> CMP + Phosphatidylserine (R01800, EC 2.7.8.8). Catalysed by CDP-diacylglycerol---serine O-phosphatidyltransferase: pssA (K0H81_09905); CDP-diacylglycerol---serine O-phosphatidyltransferase: pssA (K0H81_04850).
3. Phosphatidylserine <=> Phosphatidylethanolamine. Phosphatidylserine <=> Phosphatidylethanolamine + CO2 (R02055, EC 4.1.1.65). Catalysed by phosphatidylserine decarboxylase: asd (K0H81_02875).

Arginine biosynthesis, ornithine => arginine (module M00844, complete in this genome):
1. Carbamoyl phosphate + L-Ornithine <=> L-Citrulline. Carbamoyl phosphate + L-Ornithine <=> Orthophosphate + L-Citrulline (R01398, EC 2.1.3.3). Catalysed by ornithine carbamoyltransferase: K0H81_01075.
2. L-Citrulline + L-Aspartate <=> N-(L-Arginino)succinate. ATP + L-Citrulline + L-Aspartate <=> AMP + Diphosphate + N-(L-Arginino)succinate (R01954, EC 6.3.4.5). Catalysed by argininosuccinate synthase: K0H81_01080.
3. N-(L-Arginino)succinate <=> L-Arginine + Fumarate. N-(L-Arginino)succinate <=> Fumarate + L-Arginine (R01086, EC 4.3.2.1). Catalysed by argininosuccinate lyase: argH (K0H81_01085).

Cysteine biosynthesis, serine => cysteine (module M00021, complete in this genome):
1. L-Serine <=> O-Acetyl-L-serine. L-Serine + Acetyl-CoA <=> O-Acetyl-L-serine + CoA (R00586, EC 2.3.1.30). Catalysed by serine O-acetyltransferase: cysE (K0H81_08090).
2. O-Acetyl-L-serine + Hydrogen sulfide <=> L-Cysteine. O-Acetyl-L-serine + Hydrogen sulfide <=> L-Cysteine + Acetate (R00897, EC 2.5.1.47). Catalysed by cysteine synthase: cysK (K0H81_07730), K0H81_09390.

Glutathione biosynthesis, glutamate => glutathione (module M00118, complete in this genome):
1. L-Glutamate <=> gamma-L-Glutamyl-L-cysteine. ATP + L-Glutamate + L-Cysteine <=> ADP + Orthophosphate + gamma-L-Glutamyl-L-cysteine (R00894, EC 6.3.2.2). Catalysed by glutamate---cysteine ligase: gshA (K0H81_13890).
2. gamma-L-Glutamyl-L-cysteine <=> Glutathione. ATP + gamma-L-Glutamyl-L-cysteine + Glycine <=> ADP + Orthophosphate + Glutathione (R00497, EC 6.3.2.3). Catalysed by glutathione synthase: gshB (K0H81_05135), gshB (K0H81_16820).

Phosphate acetyltransferase-acetate kinase pathway, acetyl-CoA => acetate (module M00579, complete in this genome):
1. Acetyl-CoA <=> Acetyl phosphate. Acetyl-CoA + Orthophosphate <=> CoA + Acetyl phosphate (R00230, EC 2.3.1.8). Catalysed by phosphate acetyltransferase: pta (K0H81_07670).
2. Acetyl phosphate <=> Acetate. ATP + Acetate <=> ADP + Acetyl phosphate (R00315, EC 2.7.2.1). Catalysed by acetate kinase: ackA (K0H81_07675).

Proline degradation, proline => glutamate (module M00970, complete in this genome):
1. L-Proline <=> (S)-1-Pyrroline-5-carboxylate. L-Proline + Quinone <=> (S)-1-Pyrroline-5-carboxylate + Hydroquinone (R01253, EC 1.5.5.2). Catalysed by RHH-type transcriptional regulator, proline utilization regulon repressor / proline dehydrogenase / delta 1-pyrroline-5-carboxylate dehydrogenase: putA (K0H81_03200).
2. (S)-1-Pyrroline-5-carboxylate <=> L-Glutamate 5-semialdehyde. L-Glutamate 5-semialdehyde <=> (S)-1-Pyrroline-5-carboxylate + H2O (R03314). Non-enzymatic.
3. L-Glutamate 5-semialdehyde <=> L-Glutamate. L-Glutamate 5-semialdehyde + NADP+ + H2O <=> L-Glutamate + NADPH + H+ (R13148, EC 1.2.1.88). Catalysed by RHH-type transcriptional regulator, proline utilization regulon repressor / proline dehydrogenase / delta 1-pyrroline-5-carboxylate dehydrogenase: putA.

UDP-GlcA/GalA biosynthesis, UDP-Glc => UDP-GlcA => UDP-GalA (module M00999, complete in this genome):
1. UDP-glucose <=> UDP-glucuronate. UDP-glucose + H2O + 2 NAD+ <=> UDP-glucuronate + 2 NADH + 2 H+ (R00286, EC 1.1.1.22). Catalysed by UDPglucose 6-dehydrogenase: K0H81_12970.
2. UDP-glucuronate <=> UDP-D-galacturonate (R01385, EC 5.1.3.6). Catalysed by UDP-glucuronate 4-epimerase: K0H81_12965.

Reductive pentose phosphate cycle (Calvin cycle) (module M00165, partly present):
1. CO2 + D-Ribulose 1,5-bisphosphate <=> 3-Phospho-D-glycerate. Reaction R00024.
2. 3-Phospho-D-glycerate <=> 3-Phospho-D-glyceroyl phosphate. Reaction R01512 (K0H81_03905), as in step 4 of module M00003.
3. 3-Phospho-D-glyceroyl phosphate <=> D-Glyceraldehyde 3-phosphate. Reaction R01061 (gap, K0H81_09715), as in step 5 of module M00003.
4. D-Glyceraldehyde 3-phosphate <=> Glycerone phosphate. Reaction R01015 (tpiA), as in step 6 of module M00003.
5. D-Glyceraldehyde 3-phosphate + Glycerone phosphate <=> D-Fructose 1,6-bisphosphate. Reaction R01068 (fba), as in step 7 of module M00003.
6. D-Fructose 1,6-bisphosphate <=> D-Fructose 6-phosphate. Reaction R00762 (K0H81_16215), as in step 8 of module M00003.
7. D-Fructose 6-phosphate + D-Glyceraldehyde 3-phosphate <=> D-Erythrose 4-phosphate + D-Xylulose 5-phosphate. Reaction R01067 (tkt), as in step 8 of module M00004.
8. D-Erythrose 4-phosphate + Glycerone phosphate <=> Sedoheptulose 1,7-bisphosphate. Sedoheptulose 1,7-bisphosphate <=> Glycerone phosphate + D-Erythrose 4-phosphate (R01829, EC 4.1.2.13). Catalysed by fructose-bisphosphate aldolase, class II: fba.
9. From the product of step 7: D-Erythrose 4-phosphate + D-Fructose 6-phosphate <=> Sedoheptulose 7-phosphate + D-Glyceraldehyde 3-phosphate. Reaction R08575 (tal), as in step 7 of module M00004.
10. From the product of step 8: Sedoheptulose 1,7-bisphosphate <=> Sedoheptulose 7-phosphate. Reaction R01845.
11. Sedoheptulose 7-phosphate + D-Glyceraldehyde 3-phosphate <=> D-Ribose 5-phosphate + D-Xylulose 5-phosphate. Reaction R01641 (tkt), as in step 6 of module M00004.
12. D-Ribose 5-phosphate <=> D-Ribulose 5-phosphate. Reaction R01056 (rpiA), as in step 5 of module M00004.
13. From the product of step 11: D-Xylulose 5-phosphate <=> D-Ribulose 5-phosphate. Reaction R01529 (rpe), as in step 4 of module M00004.
14. D-Ribulose 5-phosphate <=> D-Ribulose 1,5-bisphosphate. ATP + D-Ribulose 5-phosphate <=> ADP + D-Ribulose 1,5-bisphosphate (R01523, EC 2.7.1.19). Catalysed by phosphoribulokinase: K0H81_03060.

Reductive citrate cycle (Arnon-Buchanan cycle) (module M00173, partly present):
1. Acetyl-CoA <=> Pyruvate. Reaction R01196 or R10866.
2. Pyruvate <=> Phosphoenolpyruvate. ATP + Pyruvate + H2O <=> AMP + Phosphoenolpyruvate + Orthophosphate (R00199, EC 2.7.9.2). Catalysed by pyruvate, water dikinase: ppsA (K0H81_12105).
3. Phosphoenolpyruvate <=> Oxaloacetate. Orthophosphate + Oxaloacetate <=> H2O + Phosphoenolpyruvate + CO2 (R00345, EC 4.1.1.31). Catalysed by phosphoenolpyruvate carboxylase: ppc (K0H81_01055).
4. Oxaloacetate <=> (S)-Malate. Reaction R00342 (mdh), as in step 10 of module M00009.
5. (S)-Malate <=> Fumarate. Reaction R01082 (K0H81_10215, K0H81_00330), as in step 9 of module M00009.
6. Fumarate <=> Succinate. Reaction R02164 (K0H81_01745, sdhA, K0H81_11575, sdhC, sdhD, K0H81_01750, K0H81_01735), as in step 8 of module M00009.
7. Succinate <=> Succinyl-CoA. Reaction R00405 (sucD, sucC), as in step 7 of module M00009.
8. Succinyl-CoA <=> 2-Oxoglutarate. Reaction R01197.
9. 2-Oxoglutarate <=> Isocitrate. Reaction R00267 (K0H81_12035), as in step 3 of module M00009.
10. Isocitrate <=> cis-Aconitate. Reaction R01900 (acnB), as in step 2 of module M00009.
11. cis-Aconitate <=> Citrate. Reaction R01325 (acnB), as in step 2 of module M00009.
12. Citrate <=> (3S)-Citryl-CoA. Reaction R01322.
13. (3S)-Citryl-CoA <=> Oxaloacetate + Acetyl-CoA. Reaction R00354.

C5 isoprenoid biosynthesis, non-mevalonate pathway (module M00096, partly present):
1. D-Glyceraldehyde 3-phosphate + Pyruvate <=> 1-Deoxy-D-xylulose 5-phosphate. Pyruvate + D-Glyceraldehyde 3-phosphate <=> 1-Deoxy-D-xylulose 5-phosphate + CO2 (R05636, EC 2.2.1.7). Catalysed by 1-deoxy-D-xylulose-5-phosphate synthase: dxs (K0H81_05830).
2. 1-Deoxy-D-xylulose 5-phosphate <=> 2-C-Methyl-D-erythritol 4-phosphate. 2-C-Methyl-D-erythritol 4-phosphate + NADP+ <=> 1-Deoxy-D-xylulose 5-phosphate + NADPH + H+ (R05688, EC 1.1.1.267). Catalysed by 1-deoxy-D-xylulose-5-phosphate reductoisomerase: ispC (K0H81_06480).
3. 2-C-Methyl-D-erythritol 4-phosphate <=> 4-(Cytidine 5'-diphospho)-2-C-methyl-D-erythritol. 2-C-Methyl-D-erythritol 4-phosphate + CTP <=> 4-(Cytidine 5'-diphospho)-2-C-methyl-D-erythritol + Diphosphate (R05633, EC 2.7.7.60). Catalysed by 2-C-methyl-D-erythritol 4-phosphate cytidylyltransferase: ispD (K0H81_14020).
4. 4-(Cytidine 5'-diphospho)-2-C-methyl-D-erythritol <=> 2-Phospho-4-(cytidine 5'-diphospho)-2-C-methyl-D-erythritol. 4-(Cytidine 5'-diphospho)-2-C-methyl-D-erythritol + ATP <=> 2-Phospho-4-(cytidine 5'-diphospho)-2-C-methyl-D-erythritol + ADP (R05634, EC 2.7.1.148). Catalysed by 4-diphosphocytidyl-2-C-methyl-D-erythritol kinase: ispE (K0H81_05060).
5. 2-Phospho-4-(cytidine 5'-diphospho)-2-C-methyl-D-erythritol <=> 2-C-Methyl-D-erythritol 2,4-cyclodiphosphate. 2-Phospho-4-(cytidine 5'-diphospho)-2-C-methyl-D-erythritol <=> 2-C-Methyl-D-erythritol 2,4-cyclodiphosphate + CMP (R05637, EC 4.6.1.12). Catalysed by 2-C-methyl-D-erythritol 2,4-cyclodiphosphate synthase: ispF (K0H81_14015).
6. 2-C-Methyl-D-erythritol 2,4-cyclodiphosphate <=> 1-Hydroxy-2-methyl-2-butenyl 4-diphosphate. 2-C-Methyl-D-erythritol 2,4-cyclodiphosphate + 2 Reduced ferredoxin <=> 1-Hydroxy-2-methyl-2-butenyl 4-diphosphate + H2O + 2 Oxidized ferredoxin (R08689, EC 1.17.7.1). Catalysed by (E)-4-hydroxy-3-methylbut-2-enyl-diphosphate synthase: ispG (K0H81_13600). Alternatively: 1-Hydroxy-2-methyl-2-butenyl 4-diphosphate + H2O + Oxidized flavodoxin <=> 2-C-Methyl-D-erythritol 2,4-cyclodiphosphate + Reduced flavodoxin (R10859, EC 1.17.7.3). Catalysed by (E)-4-hydroxy-3-methylbut-2-enyl-diphosphate synthase: ispG.
7. 1-Hydroxy-2-methyl-2-butenyl 4-diphosphate <=> Isopentenyl diphosphate. 1-Hydroxy-2-methyl-2-butenyl 4-diphosphate + 2 Reduced ferredoxin + 2 H+ <=> Isopentenyl diphosphate + 2 Oxidized ferredoxin + H2O (R05884, EC 1.17.7.4). Catalysed by 4-hydroxy-3-methylbut-2-en-1-yl diphosphate reductase: ispH (K0H81_14605).
8. Isopentenyl diphosphate <=> Dimethylallyl diphosphate. Reaction R01123.

Pimeloyl-ACP biosynthesis, BioC-BioH pathway, malonyl-ACP => pimeloyl-ACP (module M00572, partly present):
1. Malonyl-[acyl-carrier protein] <=> Malonyl-[acp] methyl ester. S-Adenosyl-L-methionine + Malonyl-[acyl-carrier protein] <=> S-Adenosyl-L-homocysteine + Malonyl-[acp] methyl ester (R09543, EC 2.1.1.197). Catalysed by malonyl-CoA O-methyltransferase: K0H81_11185.
2. Malonyl-[acp] methyl ester <=> 3-Ketoglutaryl-[acp] methyl ester. Malonyl-[acp] methyl ester + Malonyl-[acyl-carrier protein] <=> 3-Ketoglutaryl-[acp] methyl ester + CO2 + Acyl-carrier protein (R10115, EC 2.3.1.179, 2.3.1.41). Catalysed by 3-oxoacyl-[acyl-carrier-protein] synthase I: fabB, K0H81_18415; 3-oxoacyl-[acyl-carrier-protein] synthase II: fabF, K0H81_18430.
3. 3-Ketoglutaryl-[acp] methyl ester <=> 3-Hydroxyglutaryl-[acp] methyl ester. 3-Ketoglutaryl-[acp] methyl ester + NADPH + H+ <=> 3-Hydroxyglutaryl-[acp] methyl ester + NADP+ (R10116, EC 1.1.1.100). Catalysed by 3-oxoacyl-[acyl-carrier protein] reductase: K0H81_11480, fabG, K0H81_18425.
4. 3-Hydroxyglutaryl-[acp] methyl ester <=> Enoylglutaryl-[acp] methyl ester. 3-Hydroxyglutaryl-[acp] methyl ester <=> Enoylglutaryl-[acp] methyl ester + H2O (R10117, EC 4.2.1.59). Catalysed by 3-hydroxyacyl-[acyl-carrier-protein] dehydratase: fabZ.
5. Enoylglutaryl-[acp] methyl ester <=> Glutaryl-[acp] methyl ester. Reaction R10118.
6. Glutaryl-[acp] methyl ester <=> 3-Ketopimeloyl-[acp] methyl ester. Glutaryl-[acp] methyl ester + Malonyl-[acyl-carrier protein] <=> 3-Ketopimeloyl-[acp] methyl ester + CO2 + Acyl-carrier protein (R10119, EC 2.3.1.179, 2.3.1.41). Catalysed by 3-oxoacyl-[acyl-carrier-protein] synthase I: fabB, K0H81_18415; 3-oxoacyl-[acyl-carrier-protein] synthase II: fabF, K0H81_18430.
7. 3-Ketopimeloyl-[acp] methyl ester <=> 3-Hydroxypimeloyl-[acp] methyl ester. 3-Ketopimeloyl-[acp] methyl ester + NADPH + H+ <=> 3-Hydroxypimeloyl-[acp] methyl ester + NADP+ (R10120, EC 1.1.1.100). Catalysed by 3-oxoacyl-[acyl-carrier protein] reductase: K0H81_11480, fabG, K0H81_18425.
8. 3-Hydroxypimeloyl-[acp] methyl ester <=> Enoylpimeloyl-[acp] methyl ester. 3-Hydroxypimeloyl-[acp] methyl ester <=> Enoylpimeloyl-[acp] methyl ester + H2O (R10121, EC 4.2.1.59). Catalysed by 3-hydroxyacyl-[acyl-carrier-protein] dehydratase: fabZ.
9. Enoylpimeloyl-[acp] methyl ester <=> Pimeloyl-[acyl-carrier protein] methyl ester. Reaction R10122.
10. Pimeloyl-[acyl-carrier protein] methyl ester <=> Pimeloyl-[acyl-carrier protein]. Pimeloyl-[acyl-carrier protein] methyl ester + H2O <=> Pimeloyl-[acyl-carrier protein] + Methanol (R09725, EC 3.1.1.85). Catalysed by pimeloyl-[acyl-carrier protein] methyl ester esterase: bioH (K0H81_19090).

Formaldehyde assimilation, serine pathway (module M00346, partly present):
1. Glycine <=> L-Serine. Reaction R00945 (K0H81_14130), as in step 1 of module M00140.
2. L-Serine <=> Hydroxypyruvate. L-Serine + Glyoxylate <=> Hydroxypyruvate + Glycine (R00588, EC 2.6.1.45). Catalysed by alanine-glyoxylate transaminase / serine-glyoxylate transaminase / serine-pyruvate transaminase: K0H81_01525.
3. Hydroxypyruvate <=> D-Glycerate. D-Glycerate + NAD+ <=> Hydroxypyruvate + NADH + H+ (R01388, EC 1.1.1.29). Catalysed by glycerate dehydrogenase: K0H81_15635.
4. D-Glycerate <=> 2-Phospho-D-glycerate. D-Glycerate + ATP <=> 2-Phospho-D-glycerate + ADP (R08572, EC 2.7.1.165). Catalysed by glycerate 2-kinase: K0H81_06955.
5. 2-Phospho-D-glycerate <=> Phosphoenolpyruvate. Reaction R00658 (eno), as in step 2 of module M00003.
6. Phosphoenolpyruvate <=> Oxaloacetate. Reaction R00345 (ppc), as in step 3 of module M00173.
7. Oxaloacetate <=> (S)-Malate. Reaction R00342 (mdh), as in step 10 of module M00009.
8. (S)-Malate <=> L-Malyl-CoA. Reaction R01256.
9. L-Malyl-CoA <=> Glyoxylate. Reaction R00473.
10. Glyoxylate <=> Glycine. Reaction R00588 (K0H81_01525), as in step 2 of module M00346.

Methionine salvage pathway (module M00034, partly present):
1. L-Methionine <=> S-Adenosyl-L-methionine. Orthophosphate + Diphosphate + S-Adenosyl-L-methionine <=> ATP + L-Methionine + H2O (R00177, EC 2.5.1.6). Catalysed by S-adenosylmethionine synthetase: metK (K0H81_03890).
2. S-Adenosyl-L-methionine <=> S-Adenosylmethioninamine. Reaction R00178 (K0H81_11750), as in step 3 of module M00133.
3. S-Adenosylmethioninamine <=> 5'-Methylthioadenosine. Reaction R01920 (K0H81_03250), as in step 4 of module M00133.
4. 5'-Methylthioadenosine <=> 5-Methylthio-D-ribose. 5'-Methylthioadenosine + H2O <=> Adenine + 5-Methylthio-D-ribose (R01401, EC 3.2.2.9). Catalysed by adenosylhomocysteine nucleosidase: mtnN (K0H81_14985).
5. 5-Methylthio-D-ribose <=> S-Methyl-5-thio-D-ribose 1-phosphate. Reaction R04143.
  Alternative to steps 4-5: 5'-Methylthioadenosine <=> S-Methyl-5-thio-D-ribose 1-phosphate. 5'-Methylthioadenosine + Orthophosphate <=> Adenine + S-Methyl-5-thio-D-ribose 1-phosphate (R01402, EC 2.4.2.28). Catalysed by purine-nucleoside/S-methyl-5'-thioadenosine phosphorylase / adenosine deaminase: pgeF (K0H81_04830).
6. S-Methyl-5-thio-D-ribose 1-phosphate <=> S-Methyl-5-thio-D-ribulose 1-phosphate. Reaction R04420.
7. S-Methyl-5-thio-D-ribulose 1-phosphate <=> 2,3-Diketo-5-methylthiopentyl-1-phosphate. Reaction R07392.
8. 2,3-Diketo-5-methylthiopentyl-1-phosphate <=> 2-Hydroxy-3-keto-5-methylthiopentenyl-1-phosphate. Reaction R07393.
9. 2-Hydroxy-3-keto-5-methylthiopentenyl-1-phosphate <=> 1,2-Dihydroxy-5-(methylthio)pent-1-en-3-one. Reaction R07394.
  Alternative to steps 8-9: 2,3-Diketo-5-methylthiopentyl-1-phosphate <=> 1,2-Dihydroxy-5-(methylthio)pent-1-en-3-one. 2,3-Diketo-5-methylthiopentyl-1-phosphate + H2O <=> 1,2-Dihydroxy-5-(methylthio)pent-1-en-3-one + Orthophosphate (R07395, EC 3.1.3.77). Catalysed by enolase-phosphatase E1: mtnC (K0H81_19810).
10. 1,2-Dihydroxy-5-(methylthio)pent-1-en-3-one <=> 4-Methylthio-2-oxobutanoic acid. Reaction R07364.
11. 4-Methylthio-2-oxobutanoic acid <=> L-Methionine. 4-Methylthio-2-oxobutanoic acid + L-Glutamate <=> L-Methionine + 2-Oxoglutarate (R07396, EC 2.6.1.57). Catalysed by aromatic-amino-acid transaminase: K0H81_09735.

Photorespiration (module M00532, partly present):
1. D-Ribulose 1,5-bisphosphate <=> 2-Phosphoglycolate + 3-Phospho-D-glycerate. Reaction R03140.
2. 2-Phosphoglycolate <=> Glycolate. 2-Phosphoglycolate + H2O <=> Glycolate + Orthophosphate (R01334, EC 3.1.3.18). Catalysed by phosphoglycolate phosphatase: K0H81_01155, K0H81_11875.
3. Glycolate + Oxygen <=> Glyoxylate + Hydrogen peroxide. Reaction R00475.
4. Hydrogen peroxide => Oxygen. 2 Hydrogen peroxide <=> Oxygen + 2 H2O (R00009, EC 1.11.1.6). Catalysed by catalase: katB (K0H81_16635).
5. From the product of step 3: Glyoxylate + L-Glutamate <=> 2-Oxoglutarate + Glycine. Glycine + 2-Oxoglutarate <=> Glyoxylate + L-Glutamate (R00372, EC 2.6.1.44). Catalysed by alanine-glyoxylate transaminase / serine-glyoxylate transaminase / serine-pyruvate transaminase: K0H81_01525.
